Pathway: Biosynthesis of cofactors - Rhodococcus sp. 008 (part 2 of 2)
KEGG pathway rhod01240
Organism: Rhodococcus sp. 008 (Prokaryotes > Bacteria > Actinomycetota > Rhodococcus)
Projected from a reference pathway through KEGG orthologs, so not all of it need apply to this organism.

[Menaquinone biosynthesis, chorismate (+ polyprenyl-PP) => menaquinol (module M00116, partly present)]
5) 2-Succinylbenzoate => 2-Succinylbenzoyl-CoA. ATP + 2-Succinylbenzoate + CoA <=> AMP + Diphosphate + 2-Succinylbenzoyl-CoA (R04030, EC 6.2.1.26). Catalysed by o-succinylbenzoate---CoA ligase: AOT96_18895.
6) 2-Succinylbenzoyl-CoA => 1,4-Dihydroxy-2-naphthoyl-CoA. 2-Succinylbenzoyl-CoA <=> 1,4-Dihydroxy-2-naphthoyl-CoA + H2O (R07263, EC 4.1.3.36). Catalysed by naphthoate synthase: AOT96_18950.
7) 1,4-Dihydroxy-2-naphthoyl-CoA => 1,4-Dihydroxy-2-naphthoate. 1,4-Dihydroxy-2-naphthoyl-CoA + H2O <=> 1,4-Dihydroxy-2-naphthoate + CoA (R07262, EC 3.1.2.28). Catalysed by 1,4-dihydroxy-2-naphthoyl-CoA hydrolase: AOT96_25715.
8) 1,4-Dihydroxy-2-naphthoate + all-trans-Polyprenyl diphosphate => Demethylmenaquinol. all-trans-Polyprenyl diphosphate + 1,4-Dihydroxy-2-naphthoate <=> Demethylmenaquinol + Diphosphate + CO2 (R10757, EC 2.5.1.74). Catalysed by 1,4-dihydroxy-2-naphthoate polyprenyltransferase: AOT96_18875.
9) Demethylmenaquinol => Menaquinol. Demethylmenaquinol + S-Adenosyl-L-methionine <=> Menaquinol + S-Adenosyl-L-homocysteine (R09736, EC 2.1.1.163). Catalysed by demethylmenaquinone methyltransferase / 2-methoxy-6-polyprenyl-1,4-benzoquinol methylase: AOT96_18995.

[NAD biosynthesis, tryptophan => quinolinate => NAD (module M00912, partly present)]
1) L-Tryptophan => L-Formylkynurenine. L-Tryptophan + Oxygen <=> L-Formylkynurenine (R00678, EC 1.13.11.11). Catalysed by tryptophan 2,3-dioxygenase: AOT96_15340.
2) L-Formylkynurenine => L-Kynurenine. L-Formylkynurenine + H2O <=> Formate + L-Kynurenine (R01959, EC 3.5.1.9). Catalysed by arylformamidase: AOT96_07520.
3) L-Kynurenine => 3-Hydroxy-L-kynurenine. Reaction R01960. No gene is listed for this step.
4) 3-Hydroxy-L-kynurenine => 3-Hydroxyanthranilate. 3-Hydroxy-L-kynurenine + H2O <=> 3-Hydroxyanthranilate + L-Alanine (R02668, EC 3.7.1.3). Catalysed by kynureninase: AOT96_07515.
5) 3-Hydroxyanthranilate => 2-Amino-3-carboxymuconate semialdehyde. 3-Hydroxyanthranilate + Oxygen <=> 2-Amino-3-carboxymuconate semialdehyde (R02665, EC 1.13.11.6). Catalysed by 3-hydroxyanthranilate 3,4-dioxygenase: AOT96_13025.
6) 2-Amino-3-carboxymuconate semialdehyde => Quinolinate. Quinolinate + H2O <=> 2-Amino-3-carboxymuconate semialdehyde (R04293). Non-enzymatic.
7) Quinolinate => Nicotinate D-ribonucleotide. Reaction R03348 (AOT96_27390), as in step 3 of module M00115.
8) Nicotinate D-ribonucleotide => Deamino-NAD+. Reaction R03005 (AOT96_29245), as in step 4 of module M00115.
9) Deamino-NAD+ => NAD+. Reaction R00189 (AOT96_22445, AOT96_32670), as in step 5 of module M00115.

[De novo pyrimidine biosynthesis, glutamine (+ PRPP) => UMP (module M00051, partly present)]
1) L-Glutamine => Carbamoyl phosphate. 2 ATP + L-Glutamine + HCO3- + H2O <=> 2 ADP + Orthophosphate + L-Glutamate + Carbamoyl phosphate (R00575, EC 6.3.5.5). Catalysed by carbamoyl-phosphate synthase large subunit: carB (AOT96_25170); carbamoyl-phosphate synthase small subunit: AOT96_25165.
2) Carbamoyl phosphate => N-Carbamoyl-L-aspartate. Carbamoyl phosphate + L-Aspartate <=> Orthophosphate + N-Carbamoyl-L-aspartate (R01397, EC 2.1.3.2). Catalysed by aspartate carbamoyltransferase catalytic subunit: AOT96_25150.
3) N-Carbamoyl-L-aspartate => (S)-Dihydroorotate. (S)-Dihydroorotate + H2O <=> N-Carbamoyl-L-aspartate (R01993, EC 3.5.2.3). Catalysed by dihydroorotase: pyrC (AOT96_25155).
4) (S)-Dihydroorotate => Orotate. (S)-Dihydroorotate + Quinone <=> Orotate + Hydroquinone (R01868, EC 1.3.5.2). Catalysed by dihydroorotate dehydrogenase: AOT96_26200.
5) Orotate + 5-Phospho-alpha-D-ribose 1-diphosphate => Orotidine 5'-phosphate. Orotidine 5'-phosphate + Diphosphate <=> Orotate + 5-Phospho-alpha-D-ribose 1-diphosphate (R01870, EC 2.4.2.10). Catalysed by orotate phosphoribosyltransferase: AOT96_17475.
6) Orotidine 5'-phosphate => UMP. Orotidine 5'-phosphate <=> UMP + CO2 (R00965, EC 4.1.1.23). Catalysed by orotidine-5'-phosphate decarboxylase: AOT96_25175.

[Thiamine biosynthesis, prokaryotes, AIR (+ DXP/glycine) => TMP/TPP (module M00895, partly present)]
1) Sulfur-carrier protein => Adenylyl-[sulfur-carrier protein]. Reaction R07459. No gene is listed for this step.
2) Adenylyl-[sulfur-carrier protein] => Thiocarboxy-[sulfur-carrier protein]. Reaction R07461. No gene is listed for this step.
3) New starting compound: Glycine => Iminoglycine. Glycine + Oxygen <=> Iminoglycine + Hydrogen peroxide (R07463, EC 1.4.3.19). Catalysed by glycine oxidase: AOT96_17895.
4) 1-Deoxy-D-xylulose 5-phosphate + Iminoglycine + Thiocarboxy-[sulfur-carrier protein] => 2-[(2R,5Z)-2-Carboxy-4-methylthiazol-5(2H)-ylidene]ethyl phosphate. 1-Deoxy-D-xylulose 5-phosphate + Iminoglycine + Thiocarboxy-[sulfur-carrier protein] <=> 2-[(2R,5Z)-2-Carboxy-4-methylthiazol-5(2H)-ylidene]ethyl phosphate + Sulfur-carrier protein + 2 H2O (R10247, EC 2.8.1.10). Catalysed by thiazole synthase: thiG (AOT96_17905).
5) 2-[(2R,5Z)-2-Carboxy-4-methylthiazol-5(2H)-ylidene]ethyl phosphate => 2-(2-Carboxy-4-methylthiazol-5-yl)ethyl phosphate. Reaction R09977. No gene is listed for this step.
6) New starting compound: Aminoimidazole ribotide => 4-Amino-2-methyl-5-(phosphooxymethyl)pyrimidine. Reaction R03472. No gene is listed for this step.
7) 4-Amino-2-methyl-5-(phosphooxymethyl)pyrimidine => 4-Amino-5-hydroxymethyl-2-methylpyrimidine diphosphate. ATP + 4-Amino-2-methyl-5-(phosphooxymethyl)pyrimidine <=> ADP + 4-Amino-5-hydroxymethyl-2-methylpyrimidine diphosphate (R04509, EC 2.7.4.7). Catalysed by hydroxymethylpyrimidine/phosphomethylpyrimidine kinase: AOT96_17930.
8) 4-Amino-5-hydroxymethyl-2-methylpyrimidine diphosphate + 2-(2-Carboxy-4-methylthiazol-5-yl)ethyl phosphate => Thiamin monophosphate. 4-Amino-5-hydroxymethyl-2-methylpyrimidine diphosphate + 2-(2-Carboxy-4-methylthiazol-5-yl)ethyl phosphate <=> Thiamin monophosphate + Diphosphate + CO2 (R10712, EC 2.5.1.3). Catalysed by thiamine-phosphate pyrophosphorylase: AOT96_17890.
9) Thiamin monophosphate => Thiamin diphosphate. ATP + Thiamin monophosphate <=> ADP + Thiamin diphosphate (R00617, EC 2.7.4.16). Catalysed by thiamine-monophosphate kinase: AOT96_22830.

[Pantothenate biosynthesis, valine/L-aspartate => pantothenate (module M00119, partly present)]
1) L-Valine <=> 3-Methyl-2-oxobutanoic acid. L-Valine + 2-Oxoglutarate <=> 3-Methyl-2-oxobutanoic acid + L-Glutamate (R01214, EC 2.6.1.42). Catalysed by branched-chain amino acid aminotransferase: AOT96_28050.
2) 3-Methyl-2-oxobutanoic acid => 2-Dehydropantoate. 5,10-Methylenetetrahydrofolate + 3-Methyl-2-oxobutanoic acid + H2O <=> Tetrahydrofolate + 2-Dehydropantoate (R01226, EC 2.1.2.11). Catalysed by 3-methyl-2-oxobutanoate hydroxymethyltransferase: AOT96_28295.
3) 2-Dehydropantoate => (R)-Pantoate. Reaction R02472. No gene is listed for this step.
4) New starting compound: L-Aspartate => beta-Alanine. L-Aspartate <=> beta-Alanine + CO2 (R00489, EC 4.1.1.11). Catalysed by aspartate 1-decarboxylase: AOT96_13945.
5) (R)-Pantoate + beta-Alanine => Pantothenate. ATP + (R)-Pantoate + beta-Alanine <=> AMP + Diphosphate + Pantothenate (R02473, EC 6.3.2.1). Catalysed by pantoate--beta-alanine ligase: AOT96_13940.

[Molybdenum cofactor biosynthesis, GTP => molybdenum cofactor (module M00880, partly present)]
1) GTP => (8S)-3',8-Cyclo-7,8-dihydroguanosine 5'-triphosphate. GTP + S-Adenosyl-L-methionine + Reduced acceptor <=> (8S)-3',8-Cyclo-7,8-dihydroguanosine 5'-triphosphate + 5'-Deoxyadenosine + L-Methionine + Acceptor (R09394, EC 4.1.99.22). Catalysed by GTP 3',8-cyclase: AOT96_22430.
2) (8S)-3',8-Cyclo-7,8-dihydroguanosine 5'-triphosphate => Precursor Z. (8S)-3',8-Cyclo-7,8-dihydroguanosine 5'-triphosphate + H2O <=> Precursor Z + Diphosphate (R11372, EC 4.6.1.17). Catalysed by cyclic pyranopterin monophosphate synthase: AOT96_22420.
3) Precursor Z => Molybdopterin. Precursor Z + 2 Thiocarboxy-[sulfur-carrier protein] <=> Molybdopterin + 2 Sulfur-carrier protein (R09395, EC 2.8.1.12). Catalysed by molybdopterin synthase catalytic subunit: AOT96_22415.
4) Molybdopterin => Adenylated molybdopterin. Reaction R09726. No gene is listed for this step.
5) Adenylated molybdopterin => Molybdoenzyme molybdenum cofactor. Adenylated molybdopterin + Molybdate <=> Molybdoenzyme molybdenum cofactor + AMP + H2O (R09735, EC 2.10.1.1). Catalysed by molybdopterin molybdotransferase: AOT96_02155, AOT96_22425.

[C1-unit interconversion, prokaryotes (module M00140, partly present)]
1) Tetrahydrofolate => 5,10-Methylenetetrahydrofolate. 5,10-Methylenetetrahydrofolate + Glycine + H2O <=> Tetrahydrofolate + L-Serine (R00945, EC 2.1.2.1). Catalysed by glycine hydroxymethyltransferase: AOT96_01415, AOT96_30050.
2) 5,10-Methylenetetrahydrofolate <=> 5,10-Methenyltetrahydrofolate. 5,10-Methylenetetrahydrofolate + NADP+ <=> 5,10-Methenyltetrahydrofolate + NADPH (R01220, EC 1.5.1.5). Catalysed by methylenetetrahydrofolate dehydrogenase (NADP+) / methenyltetrahydrofolate cyclohydrolase: AOT96_20450, AOT96_26825.
3) 5,10-Methenyltetrahydrofolate <=> 10-Formyltetrahydrofolate. 5,10-Methenyltetrahydrofolate + H2O <=> 10-Formyltetrahydrofolate + H+ (R01655, EC 3.5.4.9). Catalysed by methylenetetrahydrofolate dehydrogenase (NADP+) / methenyltetrahydrofolate cyclohydrolase: AOT96_20450, AOT96_26825.
4) 10-Formyltetrahydrofolate => Tetrahydrofolate. Reaction R00943. No gene is listed for this step.

[Further reactions]
Cobalt-sirohydrochlorin => Cobalt-factor III. Cobalt-sirohydrochlorin + S-Adenosyl-L-methionine <=> Cobalt-factor III + S-Adenosyl-L-homocysteine (R05808, EC 2.1.1.151). Catalysed by precorrin-2 C20-methyltransferase / precorrin-3B C17-methyltransferase: AOT96_25885.
Cobalt-precorrin 4 => Cobalt-precorrin 5A. Cobalt-precorrin 4 + S-Adenosyl-L-methionine <=> Cobalt-precorrin 5A + S-Adenosyl-L-homocysteine (R05810, EC 2.1.1.271). Catalysed by precorrin-4/cobalt-precorrin-4 C11-methyltransferase: AOT96_25940.
Cobalt-precorrin 5A => Cobalt-precorrin 5B. Cobalt-precorrin 5A + H2O <=> Cobalt-precorrin 5B + Acetaldehyde (R07772, EC 3.7.1.12). Catalysed by cobalt-precorrin 5A hydrolase: AOT96_23410.
Cobalt-precorrin 6 => Cobalt-dihydro-precorrin 6. Cobalt-precorrin 6 + NADH + H+ <=> Cobalt-dihydro-precorrin 6 + NAD+ (R05812, EC 1.3.1.106). Catalysed by precorrin-6A/cobalt-precorrin-6A reductase: AOT96_25935.
Cobalt-dihydro-precorrin 6 => Cobalt-precorrin 7. Cobalt-dihydro-precorrin 6 + S-Adenosyl-L-methionine <=> Cobalt-precorrin 7 + S-Adenosyl-L-homocysteine + CO2 (R07774, EC 2.1.1.196). Catalysed by precorrin-6B C5,15-methyltransferase / cobalt-precorrin-6B C5,C15-methyltransferase: AOT96_25945.
Cobalt-precorrin 7 => Cobalt-precorrin 8. Cobalt-precorrin 7 + S-Adenosyl-L-methionine <=> Cobalt-precorrin 8 + S-Adenosyl-L-homocysteine (R07775, EC 2.1.1.289). Catalysed by precorrin-6B C5,15-methyltransferase / cobalt-precorrin-6B C5,C15-methyltransferase: AOT96_25945.
Cobalt-precorrin 8 <=> Cobyrinate (R05814, EC 5.4.99.60). Catalysed by precorrin-8X/cobalt-precorrin-8 methylmutase: cobH.
Cobyrinate => Cob(II)yrinate a,c diamide. Cobyrinate + 2 L-Glutamine + 2 ATP + 2 H2O <=> Cob(II)yrinate a,c diamide + 2 L-Glutamate + 2 ADP + 2 Orthophosphate (R05815, EC 6.3.5.11). Catalysed by cobyrinic acid a,c-diamide synthase: AOT96_23405.
3-Ketoglutaryl-[acp] methyl ester => 3-Hydroxyglutaryl-[acp] methyl ester. 3-Ketoglutaryl-[acp] methyl ester + NADPH + H+ <=> 3-Hydroxyglutaryl-[acp] methyl ester + NADP+ (R10116, EC 1.1.1.100). Catalysed by 3-oxoacyl-[acyl-carrier protein] reductase: AOT96_04045, AOT96_04425, AOT96_04815, AOT96_06080, AOT96_06225, AOT96_07450, AOT96_07620, AOT96_11025, fabG (AOT96_15925), fabG (AOT96_28715), AOT96_33370.
3-Ketopimeloyl-[acp] methyl ester => 3-Hydroxypimeloyl-[acp] methyl ester. 3-Ketopimeloyl-[acp] methyl ester + NADPH + H+ <=> 3-Hydroxypimeloyl-[acp] methyl ester + NADP+ (R10120, EC 1.1.1.100). Catalysed by 3-oxoacyl-[acyl-carrier protein] reductase: AOT96_04045, AOT96_04425, AOT96_04815, AOT96_06080, AOT96_06225, AOT96_07450, AOT96_07620, AOT96_11025, fabG, AOT96_33370.
2-Methoxy-6-all-trans-polyprenyl-1,4-benzoquinol => 5-Methoxy-2-methyl-3-(all-trans-polyprenyl)benzene-1,4-diol. S-Adenosyl-L-methionine + 2-Methoxy-6-all-trans-polyprenyl-1,4-benzoquinol <=> S-Adenosyl-L-homocysteine + 5-Methoxy-2-methyl-3-(all-trans-polyprenyl)benzene-1,4-diol (R09737, EC 2.1.1.201). Catalysed by demethylmenaquinone methyltransferase / 2-methoxy-6-polyprenyl-1,4-benzoquinol methylase: AOT96_18995.
D-Fructose 6-phosphate => D-Mannose 6-phosphate. D-Mannose 6-phosphate <=> D-Fructose 6-phosphate (R00772, EC 5.3.1.8). Catalysed by mannose-6-phosphate isomerase: AOT96_21160.
D-Mannose 1-phosphate => GDP-mannose. GTP + D-Mannose 1-phosphate <=> Diphosphate + GDP-mannose (R00885, EC 2.7.7.13). Catalysed by mannose-1-phosphate guanylyltransferase: AOT96_21110.
D-Glucose 1-phosphate => UDP-glucose. UTP + D-Glucose 1-phosphate <=> Diphosphate + UDP-glucose (R00289, EC 2.7.7.9). Catalysed by UTP--glucose-1-phosphate uridylyltransferase: AOT96_02160, AOT96_16980.
UDP-glucose => UDP-glucuronate. UDP-glucose + H2O + 2 NAD+ <=> UDP-glucuronate + 2 NADH + 2 H+ (R00286, EC 1.1.1.22). Catalysed by UDPglucose 6-dehydrogenase: AOT96_17055, AOT96_17110, AOT96_17125.
L-Gulonate => L-Gulono-1,4-lactone. L-Gulono-1,4-lactone + H2O <=> L-Gulonate (R02933, EC 3.1.1.17). Catalysed by gluconolactonase: AOT96_10180.
2-Oxo-3-hydroxy-4-phosphobutanoate <=> O-Phospho-4-hydroxy-L-threonine. O-Phospho-4-hydroxy-L-threonine + 2-Oxoglutarate <=> 2-Oxo-3-hydroxy-4-phosphobutanoate + L-Glutamate (R05085, EC 2.6.1.52). Catalysed by phosphoserine aminotransferase: AOT96_03275.
Pyridoxine phosphate => Pyridoxal phosphate. Pyridoxine phosphate + Oxygen <=> Hydrogen peroxide + Pyridoxal phosphate (R00278, EC 1.4.3.5). Catalysed by pyridoxamine 5'-phosphate oxidase: AOT96_01860, AOT96_03265.
Thiamin monophosphate => Thiamine. Thiamin monophosphate + H2O <=> Thiamine + Orthophosphate (R02135, EC 3.1.3.1). Catalysed by alkaline phosphatase: AOT96_20350.
(2S)-2-Phospholactate => (2S)-Lactyl-2-diphospho-5'-guanosine. (2S)-2-Phospholactate + GTP <=> (2S)-Lactyl-2-diphospho-5'-guanosine + Diphosphate (R09397, EC 2.7.7.68). Catalysed by 2-phospho-L-lactate/phosphoenolpyruvate guanylyltransferase: AOT96_22805.
(2S)-Lactyl-2-diphospho-5'-guanosine + 7,8-Didemethyl-8-hydroxy-5-deazariboflavin => Coenzyme F420-0. 7,8-Didemethyl-8-hydroxy-5-deazariboflavin + (2S)-Lactyl-2-diphospho-5'-guanosine <=> Coenzyme F420-0 + GMP (R09398, EC 2.7.8.28). Catalysed by LPPG:FO 2-phospho-L-lactate transferase: AOT96_21130.
(2R)-O-Phospho-3-sulfolactate => (2R)-3-Sulfolactate. (2R)-O-Phospho-3-sulfolactate + H2O <=> (2R)-3-Sulfolactate + Orthophosphate (R05789, EC 3.1.3.71). Catalysed by 2-phosphosulfolactate phosphatase: AOT96_08525.
3-Aminopropanal => beta-Alanine. 3-Aminopropanal + NAD+ + H2O <=> beta-Alanine + NADH + H+ (R00904, EC 1.2.1.3). Catalysed by aldehyde dehydrogenase (NAD+): AOT96_08940, AOT96_13315, AOT96_15845, AOT96_27020, AOT96_30700, AOT96_31855, AOT96_32115.
8-Amino-7-(carboxyamino)nonanoate => Dethiobiotin. 8-Amino-7-(carboxyamino)nonanoate + ATP <=> Dethiobiotin + ADP + Orthophosphate (R12934, EC 6.3.3.3). Catalysed by dethiobiotin synthetase: AOT96_27505.
L-Glutamate => gamma-L-Glutamyl-L-cysteine. ATP + L-Glutamate + L-Cysteine <=> ADP + Orthophosphate + gamma-L-Glutamyl-L-cysteine (R00894, EC 6.3.2.2). Catalysed by glutamate---cysteine ligase: AOT96_01805.
D-Ribose 5-phosphate + D-Glyceraldehyde 3-phosphate + L-Glutamine => Pyridoxal phosphate. D-Ribose 5-phosphate + D-Glyceraldehyde 3-phosphate + L-Glutamine <=> Pyridoxal phosphate + L-Glutamate + 3 H2O + Orthophosphate (R10089, EC 4.3.3.6). Catalysed by pyridoxal 5'-phosphate synthase pdxS subunit: AOT96_24700; pyridoxal 5'-phosphate synthase pdxT subunit: AOT96_24730.
Chorismate => 4-Amino-4-deoxychorismate. Chorismate + L-Glutamine <=> 4-Amino-4-deoxychorismate + L-Glutamate (R01716, EC 2.6.1.85). Catalysed by para-aminobenzoate synthetase component II: AOT96_10540; para-aminobenzoate synthetase: AOT96_19715.
4-Amino-4-deoxychorismate => 4-Aminobenzoate. 4-Amino-4-deoxychorismate <=> 4-Aminobenzoate + Pyruvate (R05553, EC 4.1.3.38). Catalysed by 4-amino-4-deoxychorismate lyase: AOT96_04315.
2,3-Dimethyl-5-phytylquinol <=> gamma-Tocopherol (R07502, EC 5.5.1.24). Catalysed by tocopherol cyclase: AOT96_18540.
2-Methyl-6-phytylquinol <=> delta-Tocopherol (R07503, EC 5.5.1.24). Catalysed by tocopherol cyclase: AOT96_18540.
Phylloquinone => Phylloquinol. Phylloquinone + NADH + H+ <=> Phylloquinol + NAD+ (R03816, EC 1.6.5.2). Catalysed by NAD(P)H dehydrogenase (quinone): AOT96_20260; NAD(P)H dehydrogenase (quinone): AOT96_02465, AOT96_09725, AOT96_18195.
Heme => Heme O. Heme + H2O + trans,trans-Farnesyl diphosphate <=> Heme O + Diphosphate (R07411, EC 2.5.1.141). Catalysed by heme o synthase: AOT96_25390.
Heme O => Heme A. Heme O + H2O + 2 Acceptor <=> Heme A + 2 Reduced acceptor (R07412, EC 1.17.99.9). Catalysed by heme a synthase: AOT96_25405.
GTP => 7,8-Dihydroneopterin 3'-triphosphate. GTP + H2O <=> 7,8-Dihydroneopterin 3'-triphosphate + Formate (R00424, EC 3.5.4.16). Catalysed by GTP cyclohydrolase IA: AOT96_10635, AOT96_13905.
4-Methyl-5-(2-phosphooxyethyl)thiazole + 4-Amino-5-hydroxymethyl-2-methylpyrimidine diphosphate => Thiamin monophosphate. 4-Amino-5-hydroxymethyl-2-methylpyrimidine diphosphate + 4-Methyl-5-(2-phosphooxyethyl)thiazole <=> Diphosphate + Thiamin monophosphate (R03223, EC 2.5.1.3). Catalysed by thiamine-phosphate pyrophosphorylase: AOT96_17890.
Menaquinone => Menaquinol. Menaquinone + H+ + NADH <=> Menaquinol + NAD+ (R02964, EC 1.6.5.2). Catalysed by NAD(P)H dehydrogenase (quinone): AOT96_20260; NAD(P)H dehydrogenase (quinone): AOT96_02465, AOT96_09725, AOT96_18195.
NAD+ => NADP+. ATP + NAD+ <=> ADP + NADP+ (R00104, EC 2.7.1.23). Catalysed by NAD+ kinase: ppnK (AOT96_26475).
Dihydrofolate <=> Folate. Dihydrofolate + NAD+ <=> Folate + NADH + H+ (R02235, EC 1.5.1.3). Catalysed by dihydrofolate reductase: AOT96_02520.
Folate => Tetrahydrofolate. Tetrahydrofolate + 2 NAD+ <=> Folate + 2 NADH + 2 H+ (R00937, EC 1.5.1.3). Catalysed by dihydrofolate reductase: AOT96_02520.
Tetrahydrofolate <=> THF-L-glutamate. ATP + Tetrahydrofolate + L-Glutamate <=> ADP + Orthophosphate + THF-L-glutamate (R00942, EC 6.3.2.17). Catalysed by dihydrofolate synthase / folylpolyglutamate synthase: AOT96_29355.
Folate => Tetrahydrofolate. Tetrahydrofolate + 2 NADP+ <=> Folate + 2 NADPH + 2 H+ (R00940, EC 1.5.1.3). Catalysed by dihydrofolate reductase: AOT96_02520.
Dihydrofolate <=> Folate. Dihydrofolate + NADP+ <=> Folate + NADPH + H+ (R02236, EC 1.5.1.3). Catalysed by dihydrofolate reductase: AOT96_02520.
Thiamine => 5-(2-Hydroxyethyl)-4-methylthiazole + 4-Amino-5-hydroxymethyl-2-methylpyrimidine. Thiamine + H2O <=> 4-Amino-5-hydroxymethyl-2-methylpyrimidine + 5-(2-Hydroxyethyl)-4-methylthiazole + H+ (R02133, EC 3.5.99.2). Catalysed by thiaminase (transcriptional activator TenA): AOT96_00235, AOT96_06470.
4-Amino-5-hydroxymethyl-2-methylpyrimidine => 4-Amino-2-methyl-5-(phosphooxymethyl)pyrimidine. ATP + 4-Amino-5-hydroxymethyl-2-methylpyrimidine <=> ADP + 4-Amino-2-methyl-5-(phosphooxymethyl)pyrimidine (R03471, EC 2.7.1.49). Catalysed by hydroxymethylpyrimidine/phosphomethylpyrimidine kinase: AOT96_17930.
5-(2-Hydroxyethyl)-4-methylthiazole => 4-Methyl-5-(2-phosphooxyethyl)thiazole. ATP + 5-(2-Hydroxyethyl)-4-methylthiazole <=> ADP + 4-Methyl-5-(2-phosphooxyethyl)thiazole (R04448, EC 2.7.1.50). Catalysed by hydroxyethylthiazole kinase: AOT96_28240.
Enzyme N6-(dihydrolipoyl)lysine <=> Enzyme N6-(lipoyl)lysine. Enzyme N6-(dihydrolipoyl)lysine + NAD+ <=> Enzyme N6-(lipoyl)lysine + NADH + H+ (R07618, EC 1.8.1.4). Catalysed by dihydrolipoyl dehydrogenase: AOT96_03160, AOT96_05195, AOT96_10135, AOT96_11045, AOT96_18180.
Pyridoxal <=> Pyridoxal phosphate. ATP + Pyridoxal <=> ADP + Pyridoxal phosphate (R00174, EC 2.7.1.35). Catalysed by pyridoxine kinase: AOT96_26330.
L-Methionine => S-Adenosyl-L-methionine. Orthophosphate + Diphosphate + S-Adenosyl-L-methionine <=> ATP + L-Methionine + H2O (R00177, EC 2.5.1.6). Catalysed by S-adenosylmethionine synthetase: AOT96_25205.
Nicotinamide => Nicotinate. Nicotinamide + H2O <=> Nicotinate + Ammonia (R01268, EC 3.5.1.19). Catalysed by nicotinamidase/pyrazinamidase: AOT96_29895.
Nicotinate => Nicotinate D-ribonucleotide. Nicotinate D-ribonucleotide + Diphosphate + ADP + Orthophosphate <=> Nicotinate + 5-Phospho-alpha-D-ribose 1-diphosphate + ATP + H2O + H+ (R01724, EC 6.3.4.21). Catalysed by nicotinate phosphoribosyltransferase: AOT96_29890.
Cob(I)alamin => Cobamide coenzyme. ATP + Cob(I)alamin <=> Triphosphate + Cobamide coenzyme (R01492, EC 2.5.1.17). Catalysed by cob(I)alamin adenosyltransferase: AOT96_29990; cob(I)alamin adenosyltransferase: AOT96_23400.
Pyridoxine <=> Pyridoxine phosphate. ATP + Pyridoxine <=> ADP + Pyridoxine phosphate (R01909, EC 2.7.1.35). Catalysed by pyridoxine kinase: AOT96_26330.
3-(4-Hydroxyphenyl)pyruvate => Homogentisate. 3-(4-Hydroxyphenyl)pyruvate + Oxygen <=> Homogentisate + CO2 (R02521, EC 1.13.11.27). Catalysed by 4-hydroxyphenylpyruvate dioxygenase: AOT96_05330.
L-Cysteine => [Enzyme]-S-sulfanylcysteine. [Enzyme]-cysteine + L-Cysteine <=> [Enzyme]-S-sulfanylcysteine + L-Alanine (R07460, EC 2.8.1.7). Catalysed by cysteine desulfurase: AOT96_22615.
Reduced FMN => Dimethylbenzimidazole. Reduced FMN + Oxygen <=> Dimethylbenzimidazole + D-Erythrose 4-phosphate + H2O (R09083, EC 1.13.11.79). Catalysed by 5,6-dimethylbenzimidazole synthase: AOT96_22405.
Octanoic acid => [Lipoyl-carrier protein E2]-N6-octanoyl-L-lysine. ATP + Octanoic acid + Lipoyl-carrier protein E2 <=> [Lipoyl-carrier protein E2]-N6-octanoyl-L-lysine + AMP + Diphosphate (R12429, EC 6.3.1.20). Catalysed by lipoate---protein ligase: AOT96_23760.
7,8-Dihydrobiopterin => Tetrahydrobiopterin. Tetrahydrobiopterin + NADP+ <=> 7,8-Dihydrobiopterin + NADPH + H+ (R11765, EC 1.5.1.3). Catalysed by dihydrofolate reductase: AOT96_02520.
THF-polyglutamate <=> THF-polyglutamate. ATP + THF-polyglutamate(n) + L-Glutamate <=> ADP + Orthophosphate + THF-polyglutamate(n+1) (R04241, EC 6.3.2.17). Catalysed by dihydrofolate synthase / folylpolyglutamate synthase: AOT96_29355.

[Modules complete in this genome]
Tetrahydrofolate biosynthesis, GTP => THF (M00126)
Adenine ribonucleotide biosynthesis, IMP => ADP,ATP (M00049)
Pyrimidine ribonucleotide biosynthesis, UMP => UDP/UTP,CDP/CTP (M00052)
NAD biosynthesis, aspartate => quinolinate => NAD (M00115)
Coenzyme A biosynthesis, pantothenate => CoA (M00120)
Cobalamin biosynthesis, cobyrinate a,c-diamide => cobalamin (M00122)
Biotin biosynthesis, pimeloyl-ACP/CoA => biotin (M00123)
Siroheme biosynthesis, glutamyl-tRNA => siroheme (M00846)
Lipoic acid biosynthesis, plants and bacteria, octanoyl-ACP => dihydrolipoyl-E2/H (M00881)
Heme biosynthesis, bacteria, glutamyl-tRNA => coproporphyrin III => heme (M00926)
Pyridoxal phosphate biosynthesis, R5P + glyceraldehyde-3P + glutamine => pyridoxal-P (M00916)
